workspace (SysBioChalmers/LiverCellMetabolismSimulation): Sulfur metabolism
Organism: Homo sapiens
10 reactions and 11 genes.

1. HMR_3861, EC 2.6.1.1
   3-sulfinoalanine + AKG => 3-sulfinylpyruvic acid + glutamate  (cytosol)
   Genes: GOT1

2. HMR_3851
   3-sulfinylpyruvic acid + H2O => pyruvate + sulfite  (cytosol)

3. HMR_3866
   3-sulfinylpyruvic acid + H2O => pyruvate + sulfite  (mitochondrion)

4. Histamine N-Methyltransferase, EC 2.1.1.8
   SAM + THF => 5-methyl-THF + SAH  (cytosol)
   Genes: HNMT

5. HMR_4187, EC 3.1.3.7
   H2O + PAPS => adenylyl sulfate + Pi  (cytosol)
   Genes: BPNT2 or BPNT1

6. HMR_4188
   PAPS <=> activated sulphur + PAP  (cytosol)

7. HMR_4084, EC 3.1.3.7
   H2O + PAP => AMP + Pi  (cytosol)
   Genes: BPNT2 or BPNT1

8. S-Adenosyl-L-Methionine:Sarcosine N-Methyltransferase, EC 1.5.8.4
   dimethylglycine + SAH => SAM + sarcosine  (cytosol)
   Genes: SARDH or DMGDH

9. HMR_4840, EC 1.1.1.50
   H2O + H2S2O3 => H2S + sulfate  (cytosol)
   Genes: AKR1C4

10. HMR_4842, EC 1.2.1.5
   H+ + SAM => activated methyl group + SAH  (cytosol)
   Genes: ALDH3B1 or ALDH3A1 or ALDH3B2 or ALDH1A3